Tyrosine metabolism in Citrobacter freundii
Subsystem of 546.470 (emmamglass/ProbioticsAndWomensHealth), a genome-scale metabolic model of Citrobacter freundii. It holds 19 reactions and 18 genes.
The model file names no subsystems; reactions are grouped by the subsystem or pathway that their identifiers have in BiGG, VMH, KEGG or MetaCyc, so a group may be only a fragment of its pathway.
The model names genes by KEGG entries, such as mag:amb2852. These are probably homologs, not this organism's own genes.

reaction | equation | compartment | EC | gene rule | PMID
rxn01499_c: 3,4-Dihydroxy-L-Phenylalanine Carboxy-Lyase | L-Dopa + H+ -> Dopamine + CO2 | cytosol | 4.1.1.25, 4.1.1.28 | mag:amb2852 | -
rxn27000_c: 4-(2-Aminoethyl)-1,2-benzenediol:oxygen | H2O + O2 + Dopamine -> Protocatechuatealdehyde + NH3 + H2O2 | cytosol | 1.4.3.21, 1.4.3.4, 1.4.3.6 | sen:SACE_4854 | -
rxn02295_c: Iodide:hydrogen-peroxide oxidoreductase | 2 L-Diiodotyrosine + H2O2 -> T4 + Dehydroalanine + 2 H2O | cytosol | 1.11.1.8 | pfla:Pflav_004530 | -
rxn06542_c: Iodide:hydrogen-peroxide oxidoreductase | H+ + L-Diiodotyrosine + HI <-> I2 + 3-Iodo-L-tyrosine | cytosol | 1.11.1.8 | pfla:Pflav_004530 | -
rxn06409_c: Iodide:hydrogen-peroxide oxidoreductase | HI + 3-Iodo-L-tyrosine + H+ <-> I2 + L-Tyrosine | cytosol | 1.11.1.8 | pfla:Pflav_004530 | -
rxn31401_c: L Tyrosine Carboxy Lyase Tyramine Forming | L-Tyrosine + H+ -> Tyramine + CO2 | cytosol | 4.1.1.25, 4.1.1.28 | mag:amb2852 | -
rxn01715_c: Tyramine:oxygen oxidoreductase(deaminating)(flavin-containing) | H2O + O2 + Tyramine -> 4-Hydroxyphenylacetaldehyde + NH3 + H2O2 | cytosol | 1.4.3.21, 1.4.3.4, 1.4.3.6 | sen:SACE_4854 | -
rxn00521_c: L-Tyrosine Phenol-Lyase (Deaminating; Pyruvate-Forming) | H2O + L-Tyrosine -> Phenol + NH3 + Pyruvate | cytosol | 4.1.99.2 | cbra:A6J81_13920 | -
rxn02779_c: Iodide:hydrogen-peroxide oxidoreductase | 3-Iodo-L-tyrosine + H2O2 + L-Diiodotyrosine -> T3 + 2 H2O + Dehydroalanine | cytosol | 1.11.1.8 | pfla:Pflav_004530 | -
rxn21212_c: Adrenaline Oxidase | L-Adrenaline + H2O + O2 -> H2O2 + Methanamine + 3,4-Dihydroxymandelaldehyde | cytosol | 1.4.3.4 | sen:SACE_4854 | -
rxn38318_c: 3,4-Dihydroxyphenylglycolaldehyde Reductase | 3,4-Dihydroxymandelaldehyde + NADH + H+ <-> 3,4-Dihydroxyphenylethyleneglycol + NAD | cytosol | 1.1.1.1 | snz:DC008_01095 or cpar:CUC49_08380 or cyo:CD187_00760 or hya:HY04AAS1_1631 or cif:AL515_02150 or cpot:FOB25_22285 or reh:H16_B1699 or trb:HB776_05105 | -
rxn21214_c: Normetanephrine Oxidase | L-Normetanephrine + H2O + O2 -> 3-Methoxy-4-hydroxyphenylglycolaldehyde + NH3 + H2O2 | cytosol | 1.4.3.4 | sen:SACE_4854 | -
rxn21216_c: Metanephrine Oxidase | L-Metanephrine + H2O + O2 -> H2O2 + Methanamine + 3-Methoxy-4-hydroxyphenylglycolaldehyde | cytosol | 1.4.3.4 | sen:SACE_4854 | -
rxn03342_c: 3-Methoxytyramine:Oxygen Oxidoreductase (Deaminating) (Copper-Containing) | 3-Methoxytyramine + H2O + O2 -> 3-Methoxy-4-hydroxyphenylacetaldehyde + NH3 + H2O2 | cytosol | 1.4.3.4 | sen:SACE_4854 | -
rxn21211_c: Noradrenaline Oxidase | Arterenol + H2O + O2 -> NH3 + H2O2 + 3,4-Dihydroxymandelaldehyde | cytosol | 1.4.3.4 | sen:SACE_4854 | -
rxn01919_c: Gentisate:oxygen 1,2-oxidoreductase (decyclizing) | O2 + Gentisate -> Maleylpyruvate + H+ | cytosol | 1.13.11.4 | cpot:FOB25_19500 | -
rxn02728_c: 3-Maleylpyruvate cis-trans-isomerase | Maleylpyruvate <-> 3-Fumarylpyruvate | cytosol | 5.2.1.2, 5.2.1.4 | cfd:CFNIH1_21970 | -
rxn00801_c: 3-Fumarylpyruvate Fumarylhydrolase | 3-Fumarylpyruvate + H2O -> Pyruvate + H+ + Fumarate | cytosol | 3.7.1.-, 3.7.1.20, 3.7.1.5 | cyo:CD187_08415 or gao:A2G06_03065 | -
rxn01494_c: 3,4-Dihydroxy-L-Phenylalanine:Oxygen 4,5-Oxidoreductase (Recyclizing) | O2 + L-Dopa -> 4-(L-Alanin-3-yl)-2-hydroxy-cis,cis-muconate 6-semialdehyde + H+ | cytosol | 1.13.11.-, 1.13.11.29 | cyo:CD187_03665 or mtv:RVBD_0781 | -